2751.0 (lanl/friendlyNets): Alanine, aspartate and glutamate metabolism
Organism: Carnobacterium maltaromaticum
14 reactions and 21 genes.
The model file names no subsystems; reactions are grouped by the subsystem or pathway that their identifiers have in BiGG, VMH, KEGG or MetaCyc, so a group may be only a fragment of its pathway.

- Glyoxalate + L-Alanine <=> Pyruvate + Glycine in the cytosol. L-Alanine:glyoxylate aminotransferase (EC 2.6.1.44), encoded by WP_157455372.1.
- H2O + NAD + L-Alanine <=> NADH + NH3 + Pyruvate + H+ in the cytosol. L-Alanine:NAD+ oxidoreductase (deaminating) (EC 1.4.1.1), encoded by WP_157454998.1 or QOS94_RS13380.
- H2O + 2 ATP + CO2 + NH3 => Carbamoylphosphate + 2 ADP + Phosphate + 3 H+ in the cytosol. Carbon-dioxide:ammonia ligase (ADP-forming,carbamate-phosphorylating) (EC 6.3.4.16, 6.3.4.16-), encoded by WP_016356597.1.
- L-Glutamine + H2O + ATP + L-Aspartate => L-Asparagine + PPi + AMP + L-Glutamate + 2 H+ in the cytosol. L-aspartate:L-glutamine amido-ligase (AMP-forming) (EC 6.3.5.4), encoded by WP_157456732.1 or WP_010050702.1.
- L-Glutamine + D-fructose-6-phosphate <=> L-Glutamate + D-Glucosamine phosphate in the cytosol. L-glutamine:D-fructose-6-phosphate isomerase (deaminating) (EC 2.6.1.16), encoded by WP_135054005.1.
- ATP + NH3 + L-Glutamate => ADP + Phosphate + L-Glutamine + H+ in the cytosol. L-Glutamate:ammonia ligase (ADP-forming) (EC 6.3.1.2), encoded by glnA.
- H2O + L-Glutamine => NH3 + L-Glutamate in the cytosol. L-Glutamine amidohydrolase (EC 3.5.1.2, 3.5.1.38, 6.3.5.4), encoded by WP_157455368.1 or QOS94_RS07875.
- H2O + NADP + L-Glutamate <=> NADPH + NH3 + 2-Oxoglutarate + H+ in the cytosol. L-Glutamate:NADP+ oxidoreductase (deaminating) (EC 1.4.1.3, 1.4.1.4), encoded by gdhA.
- 2-Oxoglutarate + L-Aspartate <=> L-Glutamate + Oxaloacetate in the cytosol. L-Aspartate:2-oxoglutarate aminotransferase (EC 2.6.1.1), encoded by WP_157455274.1 or WP_157454561.1 or WP_157455466.1.
- L-Glutamate + H+ => CO2 + GABA in the cytosol. L-glutamate 1-carboxy-lyase (4-aminobutanoate-forming) (EC 4.1.1.15), encoded by WP_157454812.1 or WP_231620928.1 or WP_157456496.1.
- H2O + L-Asparagine => NH3 + L-Aspartate in the cytosol. L-Asparagine amidohydrolase (EC 3.5.1.1, 3.5.1.38), encoded by WP_157454666.1.
- ATP + NH3 + L-Aspartate => PPi + AMP + 2 H+ + L-Asparagine in the cytosol. L-Aspartate:ammonia ligase (AMP-forming) (EC 6.3.1.1, 6.3.5.4), encoded by WP_087115381.1.
- ATP + L-Aspartate + Citrulline => PPi + AMP + 2 H+ + L-Argininosuccinate in the cytosol. L-Citrulline:L-aspartate ligase (AMP-forming) (EC 6.3.4.5), encoded by QOS94_RS06985.
- L-Argininosuccinate <=> L-Arginine + Fumarate in the cytosol. 2-(Nomega-L-arginino)succinate arginine-lyase (fumarate-forming) (EC 4.3.2.1), encoded by WP_157455428.1.